Path2Models BMID000000141144: Phenylpropanoid biosynthesis
Organism: Pseudomonas fluorescens (strain Pf0-1)
4 reactions and 2 genes.
The model assigns no subsystems; reactions are grouped by the KEGG pathway of their KEGG reaction, so a group may be only a fragment of its pathway. Arrows are two-way because the pipeline did not curate directions.

1. Donor:hydrogen-peroxide oxidoreductase (MNXR15520_i), EC 1.11.1.21, 1.11.1.7
   4-hydroxycinnamyl alcohol ⇌ p-hydroxyphenyl lignin  (intracellular)
   Genes: Pfl01_2201

2. Donor:hydrogen-peroxide oxidoreductase (MNXR15083_i), EC 1.11.1.21, 1.11.1.7
   coniferol ⇌ guaiacyl lignin  (intracellular)
   Genes: Pfl01_2201

3. Donor:hydrogen-peroxide oxidoreductase (MNXR35951_i), EC 1.11.1.21, 1.11.1.7
   sinapyl alcohol ⇌ syringal lignin  (intracellular)
   Genes: Pfl01_2201

4. beta-D-Glucosyl-2-coumarinate glucohydrolase (MNXR942_i), EC 3.2.1.21
   H2O + cis-beta-D-glucosyl-2-hydroxycinnamate ⇌ cis-2-coumarate + D-glucopyranose  (intracellular)
   Genes: Pfl01_1297